Thiamine metabolism in Candidatus Endolissoclinum patella L2
Subsystem of Path2Models BMID000000142185, a genome-scale metabolic model of Candidatus Endolissoclinum patella L2. It holds 8 reactions and 7 genes.
The model assigns no subsystems; reactions are grouped by the KEGG pathway of their KEGG reaction, so a group may be only a fragment of its pathway. Arrows are two-way because the pipeline did not curate directions.

1. L-cysteine:[ThiI] sulfurtransferase (MNXR48815_i), EC 2.8.1.7
   L-cysteine zwitterion + [Enzyme]-cysteine ⇌ L-alanine zwitterion + [Enzyme]-S-sulfanylcysteine  (intracellular)
   Genes: A1OE_1338 or A1OE_164

2. ATP:4-methyl-5-(2-hydroxyethyl)-thiazole 2-phosphotransferase (MNXR2946_i), EC 2.7.1.50
   H(+) + ADP + 4-methyl-5-(2-phosphonatooxyethyl)thiazole(2-) ⇌ ATP + 5-(2-hydroxyethyl)-4-methylthiazole  (intracellular)
   Genes: A1OE_1023

3. ATP:4-amino-2-methyl-5-phosphomethylpyrimidine phosphotransferase (MNXR55840_i), EC 2.7.4.7
   2-Methyl-4-amino-5-hydroxymethylpyrimidine diphosphate + ADP ⇌ ATP + 4-amino-2-methyl-5-phosphonatomethylpyrimidine(2-)  (intracellular)
   Genes: A1OE_521

4. ATP:4-amino-5-hydroxymethyl-2-methylpyrimidine 5-phosphotransferase (MNXR2985_i), EC 2.7.1.49
   H(+) + ADP + 4-amino-2-methyl-5-phosphonatomethylpyrimidine(2-) ⇌ ATP + 4-amino-5-hydroxymethyl-2-methylpyrimidine  (intracellular)
   Genes: A1OE_521

5. 2-methyl-4-amino-5-hydroxymethylpyrimidine-diphosphate:4-methyl-5-(2-phosphoethyl)-thiazole 2-methyl-4-aminopyridine-5-methenyltransferase (MNXR55960_i), EC 2.5.1.3
   H(+) + 2-Methyl-4-amino-5-hydroxymethylpyrimidine diphosphate + 4-methyl-5-(2-phosphonatooxyethyl)thiazole(2-) ⇌ diphosphate(3-) + thiamine(1+) monophosphate(2-)  (intracellular)
   Genes: A1OE_1451

6. ATP:thiamin-phosphate phosphotransferase (MNXR55959_i), EC 2.7.4.16
   ATP + thiamine(1+) monophosphate(2-) ⇌ ADP + Thiamine diphosphate  (intracellular)
   Genes: A1OE_847

7. Thiamin diphosphate phosphohydrolase (MNXR55934_i), EC 3.6.1.15
   H2O + Thiamine diphosphate ⇌ H(+) + thiamine(1+) monophosphate(2-) + phosphate  (intracellular)
   Genes: A1OE_847

8. 1-Deoxy-D-xylulose-5-phosphate pyruvate-lyase (carboxylating) (MNXR1819_i), EC 2.2.1.7
   H(+) + pyruvate + D-glyceraldehyde 3-phosphate ⇌ CO(2) + 1-deoxy-D-xylulose 5-phosphate(2-)  (intracellular)
   Genes: A1OE_1097

Genes: A1OE_847, A1OE_1338, A1OE_164, A1OE_1023, A1OE_521, A1OE_1451, A1OE_1097